One subsystem of AGORA2 Enterococcus faecalis ERV65, a genome-scale metabolic model of Enterococcus faecalis ERV65, version 2.01: 12 reactions and 2 genes.

1. adenosylcobinamide amidohydrolase, EC 3.5.1.90
   adenosyl-cobyric acid + 1-Aminopropan-2-ol ⇌ Adenosyl cobinamide + H2O  (cytosol)
   Genes: WP_002382131.1

2. Adenosyl cobinamide kinase, EC 2.7.1.156
   Adenosyl cobinamide + ATP → Adenosyl cobinamide phosphate + ADP + H+  (cytosol)

3. Adenosyl cobinamide phosphate guanyltransferase, EC 2.7.1.156
   Adenosyl cobinamide phosphate + GTP + H+ → Adenosine-GDP-cobinamide + Diphosphate  (cytosol)

4. Adenosylcobalamin 5-phosphate synthase, EC 3.1.3.73
   Adenosine-GDP-cobinamide + N1-(alpha-D-ribosyl)-5,6-dimethylbenzimidazole → Adenosylcobalamin + GMP + H+  (cytosol)

5. Cobinamide adenyltransferase, EC 2.5.1.17
   ATP + Cobinamide + H+ ⇌ Adenosyl cobinamide + triphosphate(5-)  (cytosol)

6. Oxygen Independent coproporphyrinogen-III oxidase, EC 1.3.99.22
   2 S-Adenosyl-L-methionine + Coproporphyrinogen III → 2 CO2 + 2 5-Deoxyadenosine + 2 L-methionine + Protoporphyrinogen IX  (cytosol)

7. protoporphyrinogen oxidase (anaerobic), EC 1.3.3.4
   3 Fumarate + Protoporphyrinogen IX → Protoporphyrin + 3 Succinate  (cytosol)

8. cob(I)yrinic acid a,c-diamide adenosyltransferase, EC 2.5.1.17
   ATP + Cob(I)yrinate a,c diamide + H+ → Adenosyl cobyrinate diamide + triphosphate(5-)  (cytosol)
   Genes: 1134794.3.1387_31.peg

9. alpha-ribazole 5-phosphate phosphatase, EC 3.1.3.-
   N1-(5-Phospho-alpha-D-ribosyl)-5,6-dimethylbenzimidazole + H2O → phosphate + N1-(alpha-D-ribosyl)-5,6-dimethylbenzimidazole  (cytosol)

10. uroporphyrinogen methyltransferase, EC 2.1.1.107
   2 S-Adenosyl-L-methionine + Uroporphyrinogen III → 2 S-Adenosyl-L-homocysteine + dihydrosirohydrochlorin + H+  (cytosol)

11. sirohydrochlorin dehydrogenase (NAD), EC 1.3.1.76, 2.1.1.107
   dihydrosirohydrochlorin + NAD+ → H+ + NADH + sirohydrochlorin  (cytosol)

12. sirohydrochlorin ferrochelatase, EC 2.1.1.107, 1.3.1.76, 4.99.1.4
   Fe2+ + sirohydrochlorin → 3 H+ + Siroheme  (cytosol)

Subsystem: Vitamin B12 metabolism